One subsystem of KBase model GCF_000317305.3, a genome-scale metabolic model of Mycolicibacterium neoaurum VKM Ac-1815D: 4 reactions and 5 genes.
The model file names no subsystems; reactions are grouped by the subsystem or pathway that their identifiers have in BiGG, VMH, KEGG or MetaCyc, so a group may be only a fragment of its pathway.

1. Biotin sulfoxide reductase
   NADPH + H+ + d-biotin d-sulfoxide <=> H2O + NADP + BIOT  (cytosol)
   Genes: D174_RS11720

2. 6-Carboxyhexanoyl-CoA:L-alanine C-carboxyhexanoyltransferase (decarboxylating), EC 2.3.1.47
   L-Alanine + H+ + Pimeloyl-CoA => CoA + CO2 + 8-Amino-7-oxononanoate  (cytosol)
   Genes: D174_RS13465

3. S-Adenosyl-L-methionine:8-amino-7-oxononanoate aminotransferase, EC 2.6.1.62
   S-Adenosyl-L-methionine + 8-Amino-7-oxononanoate <=> 7-8-Diaminononanoate + S-Adenosyl-4-methylthio-2-oxobutanoate  (cytosol)
   Genes: D174_RS16395 and D174_RS13460

4. 7,8-Diaminononanoate:carbon-dioxide cyclo-ligase, EC 6.3.3.3
   ATP + CO2 + 7-8-Diaminononanoate => ADP + Phosphate + 3 H+ + Dethiobiotin  (cytosol)
   Genes: D174_RS13470

Genes: D174_RS16395, D174_RS13460, D174_RS13470, D174_RS11720, D174_RS13465

Subsystem: Biotin metabolism